One subsystem of GCF_964243945.1 (pascalaldo/bigg_models_data), a genome-scale metabolic model of an organism or community that the file does not name: 7 reactions and 6 genes.
The model file names no subsystems; reactions are grouped by the subsystem or pathway that their identifiers have in BiGG, VMH, KEGG or MetaCyc, so a group may be only a fragment of its pathway.

reaction | equation | compartment | EC | gene rule | PMID
Fumarase | Fumarate + H2O <-> L-Malate | cytosol | 4.2.1.2 | CLOINNGCF_964243945_12770 | -
Malate dehydrogenase | L-Malate + Nicotinamide adenine dinucleotide <-> H+ + Nicotinamide adenine dinucleotide - reduced + Oxaloacetate | cytosol | 1.1.1.299, 1.1.1.37 | CLOINNGCF_964243945_19940 | -
Citrate synthase | Acetyl-CoA + H2O + Oxaloacetate -> Citrate + Coenzyme A + H+ | cytosol | 2.3.3.1, 2.3.3.16, 2.3.3.3 | CLOINNGCF_964243945_09780 or CLOINNGCF_964243945_15430 | -
Aconitate hydratase | Citrate <-> Isocitrate | cytosol | 4.2.1.3 | CLOINNGCF_964243945_15435 | -
Aconitase (half-reaction B, Isocitrate hydro-lyase) | Cis-Aconitate + H2O <-> Isocitrate | cytosol | 4.2.1.3 | CLOINNGCF_964243945_15435 | -
Isocitrate dehydrogenase (NADP) | Isocitrate + Nicotinamide adenine dinucleotide phosphate <-> 2-Oxoglutarate + CO2 + Nicotinamide adenine dinucleotide phosphate - reduced | cytosol | 1.1.1.42 | CLOINNGCF_964243945_15425 | -
Aconitase (half-reaction A, Citrate hydro-lyase) | Citrate <-> Cis-Aconitate + H2O | cytosol | 4.2.1.3 | CLOINNGCF_964243945_15435 | -

Subsystem: Citric Acid Cycle